One subsystem of KBase model GCF_000017585.1, a genome-scale metabolic model of Campylobacter hominis ATCC BAA-381: 9 reactions and 8 genes.
The model file names no subsystems; reactions are grouped by the subsystem or pathway that their identifiers have in BiGG, VMH, KEGG or MetaCyc, so a group may be only a fragment of its pathway.

- NADP + UDP-MurNAc <=> NADPH + H+ + UDP-N-acetylglucosamine enolpyruvate in the cytosol. UDP-N-acetylmuramate:NADP+ oxidoreductase (EC 1.1.1.158, 1.3.1.98), encoded by CHAB381_RS01680.
- UDP-N-acetylglucosamine + Phosphoenolpyruvate <=> Phosphate + UDP-N-acetylglucosamine enolpyruvate in the cytosol. Phosphoenolpyruvate:UDP-N-acetyl-D-glucosamine 1-carboxyvinyl-transferase (EC 2.5.1.7), encoded by CHAB381_RS04310.
- Acetyl-CoA + D-Glucosamine1-phosphate => CoA + H+ + N-Acetyl-D-glucosamine1-phosphate in the cytosol. Acetyl-CoA:D-glucosamine-1-phosphate N-acetyltransferase (EC 2.3.1.157), encoded by CHAB381_RS04535.
- UTP + N-Acetyl-D-glucosamine1-phosphate <=> PPi + UDP-N-acetylglucosamine in the cytosol. UTP:N-acetyl-alpha-D-glucosamine-1-phosphate uridylyltransferase (EC 2.7.7.23), encoded by CHAB381_RS04535.
- H2O + UDP-N-acetylglucosamine => UDP + N-Acetyl-D-mannosamine in the cytosol. UDP-N-acetyl-D-glucosamine 2-epimerase (EC 3.2.1.183, 5.1.3.14), encoded by CHAB381_RS06880.
- UDP-N-acetylglucosamine <=> UDP-N-acetyl-D-galactosamine in the cytosol. UDP-N-acetyl-D-glucosamine 4-epimerase (EC 5.1.3.2, 5.1.3.7), encoded by CHAB381_RS03710.
- UDP-N-acetylglucosamine <=> UDP-N-acetyl-D-mannosamine in the cytosol. UDP-N-acetyl-D-glucosamine 2-epimerase (EC 5.1.3.14), encoded by CHAB381_RS06880.
- H2O + 2 NAD + UDP-N-acetyl-D-mannosamine <=> 2 NADH + 3 H+ + UDP-N-acetyl-D-mannosaminouronate in the cytosol. UDP-N-acetyl-D-mannosamine:NAD+ 1-oxidoreductase (EC 1.1.1.-, 1.1.1.336), encoded by CHAB381_RS06875.
- D-Glucosamine1-phosphate <=> D-Glucosamine phosphate in the cytosol. D-Glucosamine 1-phosphate 1,6-phosphomutase (EC 5.4.2.10), encoded by CHAB381_RS02005 and CHAB381_RS08330.

Subsystem: Amino sugar and nucleotide sugar metabolism